Glycosylphosphatidylinositol (GPI)-anchor biosynthesis in Homo sapiens
Subsystem of blankName (saracardoso/Metabolic_Models), a genome-scale metabolic model of Homo sapiens. It holds 29 reactions and 25 genes.

1. MAR08379, EC 2.4.1.198
   PI pool + UDP-N-acetylglucosamine -> H+ + N-acetyl-D-glucosaminylphosphatidylinositol + UDP  (cytosol)
   Genes: (PIGQ and PIGH and PIGC and PIGA) or HERC3 or PYURF or PIGP or PIGY

2. MAR08380, EC 3.5.1.89
   H2O + N-acetyl-D-glucosaminylphosphatidylinositol -> 6-(alpha-D-glucosaminyl)-1-phosphatidyl-1D-myo-inositol + acetate  (cytosol)
   Genes: PIGL

3. MAR08381, EC 2.3.-.-
   6-(alpha-D-glucosaminyl)-1-phosphatidyl-1D-myo-inositol + palmitoyl-CoA -> CoA + glucosaminyl-acylphosphatidylinositol  (cytosol)
   Genes: PIGW

4. MAR07185, EC 2.4.1.198
   PI pool + UDP-N-acetylglucosamine -> H+ + N-acetyl-D-glucosaminylphosphatidylinositol + UDP  (endoplasmic reticulum)
   Genes: (PIGQ and PIGH and PIGC and PIGA) or HERC3 or PYURF or PIGP or PIGY Closed in the default model.

5. MAR07186, EC 3.5.1.89
   H2O + N-acetyl-D-glucosaminylphosphatidylinositol -> 6-(alpha-D-glucosaminyl)-1-phosphatidyl-1D-myo-inositol + acetate  (endoplasmic reticulum)
   Genes: PIGL Closed in the default model.

6. MAR07187, EC 2.3.-.-
   6-(alpha-D-glucosaminyl)-1-phosphatidyl-1D-myo-inositol + palmitoyl-CoA -> CoA + glucosaminyl-acylphosphatidylinositol  (endoplasmic reticulum)
   Genes: PIGW Closed in the default model.

7. MAR08383, EC 2.4.1.-
   dolichyl-phosphate-D-mannose + glucosaminyl-acylphosphatidylinositol -> dolichyl-phosphate + H+ + mgacpail heparan sulfate  (endoplasmic reticulum)
   Genes: PIGM and PIGX

8. MAR08384, EC 2.4.1.-
   dolichyl-phosphate-D-mannose + mgacpail heparan sulfate -> dolichyl-phosphate + H+ + m2gacpail heparan sulfate  (endoplasmic reticulum)
   Genes: PIGV

9. MAR08385, EC 2.4.1.-
   dolichyl-phosphate-D-mannose + m2gacpail heparan sulfate -> dolichyl-phosphate + H+ + m3gacpail heparan sulfate  (endoplasmic reticulum)
   Genes: PIGB

10. MAR08393
   m3gacpail heparan sulfate + PE-LD pool -> 1,2-diacylglycerol-LD-PE pool + em3gacpail heparan sulfate  (endoplasmic reticulum)
   Genes: PIGF or PIGO or PIGG

11. MAR08395
   em3gacpail heparan sulfate + PE-LD pool -> 1,2-diacylglycerol-LD-PE pool + emem2gacpail heparan sulfate  (endoplasmic reticulum)
   Genes: PIGF or PIGG

12. MAR08399, EC 2.7.-.-
   emem2gacpail heparan sulfate + PE-LD pool -> 1,2-diacylglycerol-LD-PE pool + gpi heparan sulfate  (endoplasmic reticulum)
   Genes: PIGN

13. MAR08404
   glycophosphatidylinositol-(GPI)-anchored-protein-precursor + gpi heparan sulfate -> gpi_prot heparan sulfate + gpi_sig  (endoplasmic reticulum)
   Genes: PIGS and PIGU and PIGT and PIGK and GPAA1

14. MAR08405, EC 3.1.-.-
   gpi_prot heparan sulfate + H2O -> dgpi_prot heparan sulfate + H+ + palmitate  (endoplasmic reticulum)
   Genes: PGAP1

15. MAR08397, EC 2.7.-.-
   em3gacpail heparan sulfate + PE-LD pool -> 1,2-diacylglycerol-LD-PE pool + em2emgacpail heparan sulfate  (endoplasmic reticulum)
   Genes: PIGN

16. MAR08390, EC 2.4.1.-
   dolichyl-phosphate-D-mannose + em2emgacpail heparan sulfate -> dolichyl-phosphate + H+ + mem2emgacpail heparan sulfate  (endoplasmic reticulum)
   Genes: PIGZ Closed in the default model.

17. MAR08407
   glycophosphatidylinositol-(GPI)-anchored-protein-precursor + mem2emgacpail heparan sulfate -> gpi_sig + mem2emgacpail_prot heparan sulfate  (endoplasmic reticulum)
   Genes: PIGS and PIGU and PIGT and PIGK and GPAA1

18. MAR08398
   em2emgacpail heparan sulfate + PE-LD pool -> 1,2-diacylglycerol-LD-PE pool + gpi heparan sulfate  (endoplasmic reticulum)
   Genes: PIGF or PIGG Closed in the default model.

19. MAR08402
   em2emgacpail heparan sulfate + glycophosphatidylinositol-(GPI)-anchored-protein-precursor -> em2emgacpail_prot heparan sulfate + gpi_sig  (endoplasmic reticulum)
   Genes: PIGS and PIGU and PIGT and PIGK and GPAA1

20. MAR08403, EC 3.1.-.-
   em2emgacpail_prot heparan sulfate + H2O -> dem2emgacpail_prot heparan sulfate + H+ + palmitate  (endoplasmic reticulum)
   Genes: PGAP1

21. MAR08394, EC 2.7.-.-
   m3gacpail heparan sulfate + PE-LD pool -> 1,2-diacylglycerol-LD-PE pool + m2emgacpail heparan sulfate  (endoplasmic reticulum)
   Genes: PIGN

22. MAR08389, EC 2.4.1.-
   dolichyl-phosphate-D-mannose + m2emgacpail heparan sulfate -> dolichyl-phosphate + H+ + m3emgacpail heparan sulfate  (endoplasmic reticulum)
   Genes: PIGZ

23. MAR08401
   m3emgacpail heparan sulfate + PE-LD pool -> 1,2-diacylglycerol-LD-PE pool + mem2emgacpail heparan sulfate  (endoplasmic reticulum)
   Genes: PIGF or PIGO or PIGG

24. MAR08396
   m2emgacpail heparan sulfate + PE-LD pool -> 1,2-diacylglycerol-LD-PE pool + em2emgacpail heparan sulfate  (endoplasmic reticulum)
   Genes: PIGF or PIGO or PIGG

25. MAR08406
   glycophosphatidylinositol-(GPI)-anchored-protein-precursor + m3gacpail heparan sulfate -> gpi_sig + m3gacpail_prot heparan sulfate  (endoplasmic reticulum)
   Genes: PIGS and PIGU and PIGT and PIGK and GPAA1 Closed in the default model.

26. MAR08392, EC 2.7.-.-
   m2gacpail heparan sulfate + PE-LD pool -> 1,2-diacylglycerol-LD-PE pool + memgacpail heparan sulfate  (endoplasmic reticulum)
   Genes: PIGN

27. MAR08388, EC 2.4.1.-
   dolichyl-phosphate-D-mannose + memgacpail heparan sulfate -> dolichyl-phosphate + H+ + m2emgacpail heparan sulfate  (endoplasmic reticulum)
   Genes: PIGB

28. MAR08391, EC 2.7.-.-
   mgacpail heparan sulfate + PE-LD pool -> 1,2-diacylglycerol-LD-PE pool + emgacpail heparan sulfate  (endoplasmic reticulum)
   Genes: PIGN

29. MAR08387, EC 2.4.1.-
   dolichyl-phosphate-D-mannose + emgacpail heparan sulfate -> dolichyl-phosphate + H+ + memgacpail heparan sulfate  (endoplasmic reticulum)
   Genes: PIGV

Genes: PIGQ, PIGH, PIGC, PIGA, HERC3, PYURF, PIGP, PIGY, PIGL, PIGW, PIGM, PIGX, PIGV, PIGB, PIGZ, PIGN, PIGF, PIGO, PIGG, PIGS, PIGU, PIGT, PIGK, GPAA1, PGAP1